One subsystem of BiGGr 562_50211, a genome-scale metabolic model of Escherichia coli (genome 562.50211): 5 reactions and 5 genes.
The model file names no subsystems; reactions are grouped by the subsystem or pathway that their identifiers have in BiGG, VMH, KEGG or MetaCyc, so a group may be only a fragment of its pathway.

1. N-acetylglucosamine kinase, EC 2.7.1.59
   N-acetyl-D-glucosamine + ATP(4-) → N-acetyl-D-glucosamine 6-phosphate(2-) + ADP(3-) + hydron  (cytosol)
   Genes: EGPMNBGA_01544

2. L-alanyl-gamma-glutamate epimerase, EC 5.1.1.20
   L-alanyl-D-glutamate(1-) ⇌ L-alanyl-L-glutamate(1-)  (cytosol)
   Genes: EGPMNBGA_01348

3. L-alanyl-gamma-L-glutamate peptidase, EC 3.4.13.18
   L-alanyl-L-glutamate(1-) + H2O → L-alanine + L-glutamate(1-)  (cytosol)
   Genes: EGPMNBGA_02423

4. 1,6-anhydrous-N-Acetylmuramate kinase
   1,6-anhydro-N-acetyl-beta-muramate + ATP(4-) + H2O → N-acetyl-beta-muramate 6-phosphate + ADP(3-) + hydron  (cytosol)
   Genes: EGPMNBGA_01069

5. D-alanine-D-alanine dipeptidase, EC 3.4.13.22
   D-alanyl-D-alanine zwitterion + H2O → 2 D-alanine  (cytosol)
   Genes: GAP

Genes: EGPMNBGA_01544, EGPMNBGA_01348, EGPMNBGA_02423, EGPMNBGA_01069, GAP

Subsystem: Murein Recycling